Cardiolipin Biosynthesis CL(a-13:0/i-21:0/i-20:0/i-14:0) (SMP0048413, PW049319)

Organism: Homo sapiens
Category: Disease

Summary:
Cardiolipin (CL) is an important component of the inner mitochondrial membrane where it constitutes about 20% of the total lipid composition. It is essential for the optimal function of numerous enzymes that are involved in mitochondrial energy metabolism. (Wikipedia) Cardiolipin biosynthesis occurs mainly in the mitochondria, but there also exists an alternative synthesis route for CDP-diacylglycerol that takes place in the endoplasmic reticulum. This second route may supplement this pathway. All membrane-localized enzymes are coloured dark green in the image. First, dihydroxyacetone phosphate (or glycerone phosphate) from glycolysis is used by the cytosolic enzyme glycerol-3-phosphate dehydrogenase [NAD(+)] to synthesize sn-glycerol 3-phosphate. Second, the mitochondrial outer membrane enzyme glycerol-3-phosphate acyltransferase esterifies an acyl-group to the sn-1 position of sn-glycerol 3-phosphate to form 1-acyl-sn-glycerol 3-phosphate (lysophosphatidic acid or LPA). Third, the enzyme 1-acyl-sn-glycerol-3-phosphate acyltransferase converts LPA into phosphatidic acid (PA or 1,2-diacyl-sn-glycerol 3-phosphate) by esterifying an acyl-group to the sn-2 position of the glycerol backbone. PA is then transferred to the inner mitochondrial membrane to continue cardiolipin synthesis. Fourth, magnesium-dependent phosphatidate cytidylyltransferase catalyzes the conversion of PA into CDP-diacylglycerol. Fifth, CDP-diacylglycerol--glycerol-3-phosphate 3-phosphatidyltransferase synthesizes phosphatidylglycerophosphate (PGP). Sixth, phosphatidylglycerophosphatase and protein-tyrosine phosphatase dephosphorylates PGP to form phosphatidylglycerol (PG). Last, cardiolipin synthase catalyzes the synthesis of cardiolipin by transferring a phosphatidyl group from a second CDP-diacylglycerol to PG. It requires a divalent metal cation cofactor. Newly synthesized cardiolipins undergo remodeling, a process carried out by the enzyme tafazzin. A mutated tafazzin gene disrupts this post-synthetic remodeling and causes Barth syndrome (BTHS), an X-linked human disease (PMID: 16973164). BTHS patients seem to lack acyl specificity and consequently, many potential cardiolipin species can exist (PMID: 16226238).

Reactions:
1. NADH + Dihydroxyacetone phosphate + Hydrogen Ion => NAD + Glycerol 3-phosphate; enzyme: Glycerol-3-phosphate dehydrogenase [NAD(+)], cytoplasmic (GPD1)
2. Anteisotridecanoyl-CoA + Glycerol 3-phosphate => Coenzyme A + LPA(a-13:0/0:0); enzyme: Glycerol-3-phosphate acyltransferase 1, mitochondrial (GPAM)
3. Isoheneicosanoyl-CoA + LPA(a-13:0/0:0) => Coenzyme A + PA(a-13:0/i-21:0); enzyme: 1-acyl-sn-glycerol-3-phosphate acyltransferase epsilon (AGPAT5)
4. Cytidine triphosphate + PA(a-13:0/i-21:0) => CDP-DG(a-13:0/i-21:0) + Pyrophosphate; enzyme: Phosphatidate cytidylyltransferase 2 (CDS2); EC 2.7.7.41
5. CDP-DG(a-13:0/i-21:0) + Glycerol 3-phosphate => Cytidine monophosphate + PGP(a-13:0/i-21:0); enzyme: CDP-diacylglycerol--glycerol-3-phosphate 3-phosphatidyltransferase, mitochondrial (PGS1); EC 2.7.8.5
6. PGP(a-13:0/i-21:0) + Water => PG(a-13:0/i-21:0) + Phosphate; enzyme: Phosphatidylglycerophosphatase and protein-tyrosine phosphatase 1 (PTPMT1)
7. PG(a-13:0/i-21:0) + CDP-DG(i-20:0/i-14:0) => Cytidine monophosphate + CL(a-13:0/i-21:0/i-20:0/i-14:0); enzyme: Cardiolipin synthase (CRLS1)

Linked pathways:
Glycolysis via Dihydroxyacetone phosphate

Proteins:
Phosphatidate cytidylyltransferase 2 (CDS2, O95674); Cardiolipin synthase (CRLS1, Q9UJA2); CDP-diacylglycerol--glycerol-3-phosphate 3-phosphatidyltransferase, mitochondrial (PGS1, Q32NB8); Glycerol-3-phosphate acyltransferase 1, mitochondrial (GPAM, Q9HCL2); Glycerol-3-phosphate dehydrogenase [NAD(+)], cytoplasmic (GPD1, P21695); Phosphatidylglycerophosphatase and protein-tyrosine phosphatase 1 (PTPMT1, Q8WUK0); 1-acyl-sn-glycerol-3-phosphate acyltransferase epsilon (AGPAT5, Q9NUQ2)

Metabolites:
Anteisotridecanoyl-CoA; CDP-DG(a-13:0/i-21:0); CDP-DG(i-20:0/i-14:0); CL(a-13:0/i-21:0/i-20:0/i-14:0); Coenzyme A; Cytidine monophosphate; Cytidine triphosphate; Dihydroxyacetone phosphate; Glycerol 3-phosphate; Hydrogen Ion; Isoheneicosanoyl-CoA; LPA(a-13:0/0:0); NAD; NADH; PA(a-13:0/i-21:0); PG(a-13:0/i-21:0); PGP(a-13:0/i-21:0); Phosphate; Pyrophosphate; Water

References:
PMID 16678169, PMID 21173190, PMID 22409430, PMID 18238778, PMID 16460752, PMID 24549054, PMID 7772607, PMID 14702039, PMID 17974005